# Cardiolipin Biosynthesis CL(i-14:0/18:0/18:2(9Z,11Z)/25:0) (PW326233)

Organism: Mus musculus
Category: Metabolic
Propagated by homology from PW241959

## Description
Cardiolipin (CL) is an important component of the inner mitochondrial membrane where it constitutes about 20% of the total lipid composition. It is essential for the optimal function of numerous enzymes that are involved in mitochondrial energy metabolism (Wikipedia). Cardiolipin biosynthesis occurs mainly in the mitochondria, but there also exists an alternative synthesis route for CDP-diacylglycerol that takes place in the endoplasmic reticulum. This second route may supplement this pathway. All membrane-localized enzymes are coloured dark green in the image. First, dihydroxyacetone phosphate (or glycerone phosphate) from glycolysis is used by the cytosolic enzyme glycerol-3-phosphate dehydrogenase [NAD(+)] to synthesize sn-glycerol 3-phosphate. Second, the mitochondrial outer membrane enzyme glycerol-3-phosphate acyltransferase esterifies an acyl-group to the sn-1 position of sn-glycerol 3-phosphate to form 1-acyl-sn-glycerol 3-phosphate (lysophosphatidic acid or LPA). Third, the enzyme 1-acyl-sn-glycerol-3-phosphate acyltransferase converts LPA into phosphatidic acid (PA or 1,2-diacyl-sn-glycerol 3-phosphate) by esterifying an acyl-group to the sn-2 position of the glycerol backbone. PA is then transferred to the inner mitochondrial membrane to continue cardiolipin synthesis. Fourth, magnesium-dependent phosphatidate cytidylyltransferase catalyzes the conversion of PA into CDP-diacylglycerol. Fifth, CDP-diacylglycerol--glycerol-3-phosphate 3-phosphatidyltransferase synthesizes phosphatidylglycerophosphate (PGP). Sixth, phosphatidylglycerophosphatase and protein-tyrosine phosphatase dephosphorylates PGP to form phosphatidylglycerol (PG). Last, cardiolipin synthase catalyzes the synthesis of cardiolipin by transferring a phosphatidyl group from a second CDP-diacylglycerol to PG. It requires a divalent metal cation cofactor.

## Proteins
Glycerol-3-phosphate dehydrogenase [NAD(+)], cytoplasmic (Gpd1, P13707); Glycerol-3-phosphate dehydrogenase [NAD(+)], cytoplasmic (Gpd1, Q5DTS5); 1-Acyl-sn-glycerol-3-phosphate acyltransferase epsilon (Agpat5, Q9D1E8); 1-acyl-sn-glycerol-3-phosphate acyltransferase epsilon (Agpat5, Q8CGN6); Phosphatidate cytidylyltransferase 2 (Cds2, Q99L43); Phosphatidate cytidylyltransferase 2 (Cds2, Q6NSU1); CDP-diacylglycerol--glycerol-3-phosphate 3-phosphatidyltransferase, mitochondrial (Pgs1, Q8BHF7); CDP-diacylglycerol--glycerol-3-phosphate 3-phosphatidyltransferase, mitochondrial (Pgs1, Q8R4R7); Phosphatidylglycerophosphatase and protein-tyrosine phosphatase 1 (Ptpmt1, Q66GT5); Phosphatidylglycerophosphatase and protein-tyrosine phosphatase 1 (Ptpmt1, Q9D622); Glycerol-3-phosphate acyltransferase; Cardiolipin synthase

## Genes in the diagram
Gpam, Crls1

## Metabolites
Coenzyme A; Cytidine monophosphate; Cytidine triphosphate; Dihydroxyacetone phosphate; Glycerol 3-phosphate; Hydrogen Ion; Isotetradecanoyl-CoA; LysoPA(i-14:0/0:0); NAD; NADH; PG(16:0/16:0); Phosphate; Pyrophosphate; Stearoyl-CoA; Water

## Reactions among these elements
1. Dihydroxyacetone phosphate + NADH => Glycerol 3-phosphate + NAD; catalysed by Glycerol-3-phosphate dehydrogenase [NAD(+)], cytoplasmic (Gpd1)
2. Isotetradecanoyl-CoA + Glycerol 3-phosphate => Coenzyme A + LysoPA(i-14:0/0:0); catalysed by Glycerol-3-phosphate acyltransferase